# Biosynthesis of secondary metabolites - Octopus sinensis (East Asian common octopus) (part 2 of 2)
KEGG pathway osn01110
Organism: Octopus sinensis (East Asian common octopus) (Eukaryotes > Animals > other Protostomes > Mollusks)
Genes are placed on KEGG's reference pathway by orthology. The organism may not use every step.

[Further reactions]
  L-Proline <=> (S)-1-Pyrroline-5-carboxylate. L-Proline + Quinone <=> (S)-1-Pyrroline-5-carboxylate + Hydroquinone (R01253, EC 1.5.5.2). Catalysed by proline dehydrogenase: 115226133.
  ATP + Glycerol <=> ADP + sn-Glycerol 3-phosphate (R00847, EC 2.7.1.30). Catalysed by glycerol kinase: 115221497, 115232282.
  ATP + Glycerone <=> ADP + Glycerone phosphate (R01011, EC 2.7.1.29). Catalysed by triose/dihydroxyacetone kinase / FAD-AMP lyase (cyclizing): 115217112.
  ADP <=> ATP. ATP + H2O <=> ADP + Orthophosphate (R00086, EC 3.6.1.15, 3.6.1.5). Catalysed by apyrase: 115229858; nucleoside-triphosphatase: 115223537.
  ATP + 1-Acylglycerol <=> ADP + 1-Acyl-sn-glycerol 3-phosphate (R02757, EC 2.7.1.94). Catalysed by acylglycerol kinase: 115221812.
  Links 1-Acylglycerol and Glycerol. 1-Acylglycerol + H2O <=> Glycerol + Fatty acid (R01351, EC 3.1.1.23). Catalysed by abhydrolase domain-containing protein 16A: 115210300.
  Links Glycerol and D-Glyceraldehyde. Glycerol + NAD+ <=> D-Glyceraldehyde + NADH + H+ (R01036, EC 1.1.1.21). Catalysed by aldehyde reductase: 115227293.
  Links D-Glyceraldehyde and D-Glycerate. D-Glyceraldehyde + NAD+ + H2O <=> D-Glycerate + NADH + H+ (R01752, EC 1.2.1.3). Catalysed by aldehyde dehydrogenase (NAD+): 115209315, 115217872, 115219110, 115222823; aldehyde dehydrogenase family 9 member A1: 115225913; aldehyde dehydrogenase family 7 member A1: 115218057.
  Links Triacylglycerol and 1,2-Diacyl-sn-glycerol. Triacylglycerol + H2O <=> 1,2-Diacyl-sn-glycerol + Fatty acid (R02250, EC 3.1.1.3). Catalysed by pancreatic triacylglycerol lipase: 115215053, 115217380; pancreatic lipase-related protein 1: 115214812, 115217402; gastric triacylglycerol lipase: 115222206; patatin-like phospholipase domain-containing protein 2: 115228520.
  1,2-Diacyl-sn-glycerol <=> Phosphatidate. Phosphatidate + H2O <=> 1,2-Diacyl-sn-glycerol + Orthophosphate (R02239, EC 3.1.3.4). Catalysed by phospholipid phosphatase: 115218348, 115230129, 118766314; diacylglycerol diphosphate phosphatase / phosphatidate phosphatase: 115223322.
  Phosphatidylserine <=> Phosphatidylethanolamine. Phosphatidylserine <=> Phosphatidylethanolamine + CO2 (R02055, EC 4.1.1.65). Catalysed by phosphatidylserine decarboxylase: 115212912.
  Phosphatidylethanolamine <=> Phosphatidate. Phosphatidylethanolamine + H2O <=> Ethanolamine + Phosphatidate (R02051, EC 3.1.4.4). Catalysed by phospholipase D1/2: 115222875; phospholipase D3/4: 115217137, 115217370.
  Phosphatidate <=> CDP-diacylglycerol. CTP + Phosphatidate <=> Diphosphate + CDP-diacylglycerol (R01799, EC 2.7.7.41). Catalysed by phosphatidate cytidylyltransferase: 115211914.
  Phosphatidylcholine <=> Phosphatidate. Phosphatidylcholine + H2O <=> Phosphatidate + Choline (R01310, EC 3.1.4.4). Catalysed by phospholipase D1/2: 115222875; phospholipase D3/4: 115217137, 115217370.
  Phosphatidate <=> 1-Acyl-sn-glycerol 3-phosphate. Phosphatidate + CoA <=> 1-Acyl-sn-glycerol 3-phosphate + Acyl-CoA (R02241, EC 2.3.1.51). Catalysed by lysophosphatidate acyltransferase: 115232561; lysocardiolipin and lysophospholipid acyltransferase: 115217170; lysophospholipid acyltransferase 1/2: 115223916; lysophosphatidic acid acyltransferase / lysophosphatidylinositol acyltransferase: 115228890; lysophosphatidiate acyltransferase: 115224110.
  1,2-Diacyl-sn-glycerol <=> Phosphatidate. ATP + 1,2-Diacyl-sn-glycerol <=> ADP + Phosphatidate (R02240, EC 2.7.1.107). Catalysed by diacylglycerol kinase (ATP): 115215592, 115219701, 115220974, 115222127, 115232565.
  Links Triacylglycerol and 1,2-Diacyl-sn-glycerol. Triacylglycerol + CoA <=> 1,2-Diacyl-sn-glycerol + Acyl-CoA (R02251, EC 2.3.1.20). Catalysed by diacylglycerol O-acyltransferase 1: 115221438.
  Phosphatidylcholine <=> (9Z,12Z,15Z)-Octadecatrienoic acid. Phosphatidylcholine + H2O <=> 1-Acyl-sn-glycero-3-phosphocholine + (9Z,12Z,15Z)-Octadecatrienoic acid (R07859, EC 3.1.1.4). Catalysed by secretory phospholipase A2: 115220628, 115231037, 115232337, 115232636, 118762307; cytosolic phospholipase A2: 115209667; calcium-independent phospholipase A2: 115215664.
  Phosphatidylethanolamine <=> 1,2-Diacyl-sn-glycerol. Phosphatidylethanolamine + H2O <=> 1,2-Diacyl-sn-glycerol + Ethanolamine phosphate (R02052, EC 3.1.4.62). Catalysed by ceramide phosphoethanolamine synthase / phosphatidylethanolamine phospholipase C: 115224149, 118761944.
  Phosphatidylethanolamine <=> 1,2-Diacyl-sn-glycerol. CDP-ethanolamine + 1,2-Diacyl-sn-glycerol <=> CMP + Phosphatidylethanolamine (R02057, EC 2.7.8.1). Catalysed by ethanolaminephosphotransferase: 115216363; choline/ethanolamine phosphotransferase: 115211826.
  Phosphatidylserine <=> Phosphatidylethanolamine. Phosphatidylethanolamine + L-Serine <=> Phosphatidylserine + Ethanolamine (R07376, EC 2.7.8.29). Catalysed by phosphatidylserine synthase 2: 115225338.
  ADP <=> ATP. ATP + NDP <=> ADP + Nucleoside triphosphate (R00331, EC 2.7.4.6). Catalysed by nucleoside-diphosphate kinase: 115209789, 115216739, 115224833, 115225886; adenylate/nucleoside-diphosphate kinase: 115222078.
  L-Ornithine <=> L-Glutamate 5-semialdehyde. L-Ornithine + 2-Oxoglutarate <=> L-Glutamate 5-semialdehyde + L-Glutamate (R00667, EC 2.6.1.13). Catalysed by ornithine--oxo-acid transaminase: 115218845.
  L-Glutamate 5-semialdehyde <=> L-Glutamyl 5-phosphate. L-Glutamate 5-semialdehyde + Orthophosphate + NADP+ <=> L-Glutamyl 5-phosphate + NADPH + H+ (R03313, EC 1.2.1.41). Catalysed by delta-1-pyrroline-5-carboxylate synthetase: 115223144.
  L-Ornithine <=> Putrescine. L-Ornithine <=> Putrescine + CO2 (R00670, EC 4.1.1.17). Catalysed by ornithine decarboxylase: 115214899, 115229051.
  S-Adenosylmethioninamine + Putrescine <=> Spermidine. S-Adenosylmethioninamine + Putrescine <=> 5'-Methylthioadenosine + Spermidine (R01920, EC 2.5.1.16). Catalysed by spermidine synthase: 115217985, 115222533, 115224354, 115227431.
  sn-Glycerol 3-phosphate <=> Glycerone phosphate. sn-Glycerol 3-phosphate + NAD+ <=> Glycerone phosphate + NADH + H+ (R00842, EC 1.1.1.8). Catalysed by glycerol-3-phosphate dehydrogenase (NAD+): 115220780, 115220788.
  sn-Glycerol 3-phosphate <=> Glycerone phosphate. sn-Glycerol 3-phosphate + FAD <=> Glycerone phosphate + FADH2 (R00848, EC 1.1.5.3). Catalysed by glycerol-3-phosphate dehydrogenase: 115223471.
  sn-Glycerol 3-phosphate <=> 1-Acyl-sn-glycerol 3-phosphate. sn-Glycerol 3-phosphate + Acyl-CoA <=> 1-Acyl-sn-glycerol 3-phosphate + CoA (R00851, EC 2.3.1.15). Catalysed by glycerol-3-phosphate O-acyltransferase 1/2: 115219247; glycerol-3-phosphate O-acyltransferase 3/4: 115218924.
  D-Ribulose 5-phosphate <=> D-Xylulose 5-phosphate (R01529, EC 5.1.3.1). Catalysed by ribulose-phosphate 3-epimerase: 115210409.
  4-Hydroxy-3-polyprenylbenzoate <=> 3,4-Dihydroxy-5-polyprenylbenzoate. 4-Hydroxy-3-polyprenylbenzoate + 2 Reduced [2Fe-2S] ferredoxin + Oxygen + 2 H+ <=> 3,4-Dihydroxy-5-polyprenylbenzoate + 2 Oxidized [2Fe-2S] ferredoxin + H2O (R08770, EC 1.14.15.45). Catalysed by 4-hydroxy-3-polyprenylbenzoate 5-hydroxylase / 2-methoxy-6-polyprenylphenol 4-hydroxylase: 115217341.
  3,4-Dihydroxy-5-polyprenylbenzoate <=> 3-Methoxy-4-hydroxy-5-polyprenylbenzoate. 3,4-Dihydroxy-5-polyprenylbenzoate + S-Adenosyl-L-methionine <=> 3-Methoxy-4-hydroxy-5-polyprenylbenzoate + S-Adenosyl-L-homocysteine (R08771, EC 2.1.1.114). Catalysed by polyprenyldihydroxybenzoate methyltransferase / 3-demethylubiquinol 3-O-methyltransferase: 115227775.
  3-Methoxy-4-hydroxy-5-polyprenylbenzoate <=> 2-Polyprenyl-6-methoxyphenol. 3-Methoxy-4-hydroxy-5-polyprenylbenzoate <=> 2-Polyprenyl-6-methoxyphenol + CO2 (R08772, EC 4.1.1.130). Catalysed by 4-hydroxy-3-methoxy-5-polyprenylbenzoate decarboxylase: 115225858.
  2-Polyprenyl-6-methoxyphenol <=> 2-Polyprenyl-6-methoxy-1,4-benzoquinone. 2-Polyprenyl-6-methoxyphenol + Oxygen <=> 2-Polyprenyl-6-methoxy-1,4-benzoquinone + H2O (R08773, EC 1.14.13.-). Catalysed by 4-hydroxy-3-polyprenylbenzoate 5-hydroxylase / 2-methoxy-6-polyprenylphenol 4-hydroxylase: 115217341.
  2-Polyprenyl-6-methoxy-1,4-benzoquinone <=> 2-Polyprenyl-3-methyl-6-methoxy-1,4-benzoquinone. 2-Polyprenyl-6-methoxy-1,4-benzoquinone + S-Adenosyl-L-methionine <=> 2-Polyprenyl-3-methyl-6-methoxy-1,4-benzoquinone + S-Adenosyl-L-homocysteine (R08774). Catalysed by 2-methoxy-6-polyprenyl-1,4-benzoquinol methylase: 115224525.
  2-Polyprenyl-3-methyl-6-methoxy-1,4-benzoquinone <=> 2-Polyprenyl-3-methyl-5-hydroxy-6-methoxy-1,4-benzoquinone. 2-Polyprenyl-3-methyl-6-methoxy-1,4-benzoquinone + Reduced acceptor + Oxygen <=> 2-Polyprenyl-3-methyl-5-hydroxy-6-methoxy-1,4-benzoquinone + Acceptor + H2O (R08775, EC 1.14.13.-). Catalysed by 3-demethoxyubiquinol 3-hydroxylase: 115220907.
  2-Polyprenyl-3-methyl-5-hydroxy-6-methoxy-1,4-benzoquinone <=> Ubiquinone. 2-Polyprenyl-3-methyl-5-hydroxy-6-methoxy-1,4-benzoquinone + S-Adenosyl-L-methionine <=> Ubiquinone + S-Adenosyl-L-homocysteine (R08781, EC 2.1.1.64). Catalysed by polyprenyldihydroxybenzoate methyltransferase / 3-demethylubiquinol 3-O-methyltransferase: 115227775.
  2-Polyprenyl-3-methyl-6-methoxy-1,4-benzoquinone <=> 2-Polyprenyl-3-methyl-5-hydroxy-6-methoxy-1,4-benzoquinone. 2-Polyprenyl-3-methyl-6-methoxy-1,4-benzoquinone + NADH + Oxygen <=> 2-Polyprenyl-3-methyl-5-hydroxy-6-methoxy-1,4-benzoquinone + NAD+ + H2O (R13408, EC 1.14.13.253). Catalysed by 3-demethoxyubiquinone 3-hydroxylase (NADH): 115220907.
  D-Fructose 6-phosphate <=> D-Fructose 1,6-bisphosphate. ATP + D-Fructose 6-phosphate <=> ADP + D-Fructose 1,6-bisphosphate (R00756, EC 2.7.1.11). Catalysed by 6-phosphofructokinase 1: 115209955.
  D-Fructose 1,6-bisphosphate <=> Glycerone phosphate + D-Glyceraldehyde 3-phosphate (R01068, EC 4.1.2.13). Catalysed by fructose-bisphosphate aldolase, class I: 115226244.
  D-Glyceraldehyde 3-phosphate <=> Glycerone phosphate (R01015, EC 5.3.1.1). Catalysed by triosephosphate isomerase (TIM): 115218066, 118761534.
  D-Glyceraldehyde 3-phosphate <=> 3-Phospho-D-glyceroyl phosphate. D-Glyceraldehyde 3-phosphate + Orthophosphate + NAD+ <=> 3-Phospho-D-glyceroyl phosphate + NADH + H+ (R01061, EC 1.2.1.12). Catalysed by glyceraldehyde 3-phosphate dehydrogenase (phosphorylating): 115216358, 115217845.
  D-Glyceraldehyde 3-phosphate + D-Fructose 6-phosphate <=> D-Erythrose 4-phosphate + D-Xylulose 5-phosphate. D-Fructose 6-phosphate + D-Glyceraldehyde 3-phosphate <=> D-Erythrose 4-phosphate + D-Xylulose 5-phosphate (R01067, EC 2.2.1.1). Catalysed by transketolase: 115210747.
  D-Glyceraldehyde 3-phosphate + Sedoheptulose 7-phosphate <=> D-Xylulose 5-phosphate + D-Ribose 5-phosphate. Sedoheptulose 7-phosphate + D-Glyceraldehyde 3-phosphate <=> D-Ribose 5-phosphate + D-Xylulose 5-phosphate (R01641, EC 2.2.1.1). Catalysed by transketolase: 115210747.
  D-Ribose 5-phosphate <=> 5-Phospho-alpha-D-ribose 1-diphosphate. ATP + D-Ribose 5-phosphate <=> AMP + 5-Phospho-alpha-D-ribose 1-diphosphate (R01049, EC 2.7.6.1). Catalysed by ribose-phosphate pyrophosphokinase: 115222635.
  D-Ribose 5-phosphate <=> D-Ribulose 5-phosphate (R01056, EC 5.3.1.6). Catalysed by ribose 5-phosphate isomerase A: 115219971, 115228863.
  D-Glyceraldehyde 3-phosphate + Sedoheptulose 7-phosphate <=> D-Erythrose 4-phosphate + D-Fructose 6-phosphate. Sedoheptulose 7-phosphate + D-Glyceraldehyde 3-phosphate <=> D-Erythrose 4-phosphate + D-Fructose 6-phosphate (R08575, EC 2.2.1.2). Catalysed by transaldolase: 115223981.
  D-Fructose 6-phosphate <=> D-Fructose 1,6-bisphosphate. D-Fructose 1,6-bisphosphate + H2O <=> D-Fructose 6-phosphate + Orthophosphate (R00762, EC 3.1.3.11). Catalysed by fructose-1,6-bisphosphatase I: 115220925.
  L-2-Aminoadipate <=> 2-Oxoadipate. L-2-Aminoadipate + 2-Oxoglutarate <=> 2-Oxoadipate + L-Glutamate (R01939, EC 2.6.1.39). Catalysed by kynurenine/2-aminoadipate aminotransferase: 115223470, 115223510.
  2-Oxoadipate <=> Glutaryl-CoA. 2-Oxoadipate + CoA + NAD+ <=> Glutaryl-CoA + CO2 + NADH + H+ (R01933, EC 1.2.1.-). Catalysed by dihydrolipoyl dehydrogenase: 115212731; 2-oxoglutarate dehydrogenase E2 component (dihydrolipoamide succinyltransferase): 115217349; 2-oxoadipate dehydrogenase E1 component: 115210904.
  Glutaryl-CoA <=> Crotonoyl-CoA. Glutaryl-CoA + Electron-transferring flavoprotein <=> Crotonoyl-CoA + Reduced electron-transferring flavoprotein + CO2 (R02488, EC 1.3.8.6). Catalysed by glutaryl-CoA dehydrogenase: 115223980.
  L-2-Aminoadipate 6-semialdehyde <=> N6-(L-1,3-Dicarboxypropyl)-L-lysine. N6-(L-1,3-Dicarboxypropyl)-L-lysine + NAD+ + H2O <=> L-Glutamate + L-2-Aminoadipate 6-semialdehyde + NADH + H+ (R02313, EC 1.5.1.9). Catalysed by alpha-aminoadipic semialdehyde synthase: 115219785.
  N6-(L-1,3-Dicarboxypropyl)-L-lysine <=> L-Lysine. N6-(L-1,3-Dicarboxypropyl)-L-lysine + NADP+ + H2O <=> L-Lysine + 2-Oxoglutarate + NADPH + H+ (R00716, EC 1.5.1.8). Catalysed by alpha-aminoadipic semialdehyde synthase: 115219785.
  L-2-Aminoadipate <=> L-2-Aminoadipate 6-semialdehyde. L-2-Aminoadipate 6-semialdehyde + NAD+ + H2O <=> L-2-Aminoadipate + NADH + H+ (R03102, EC 1.2.1.31). Catalysed by aldehyde dehydrogenase family 7 member A1: 115218057.
  L-2-Aminoadipate <=> L-2-Aminoadipate 6-semialdehyde. L-2-Aminoadipate 6-semialdehyde + NADP+ + H2O <=> L-2-Aminoadipate + NADPH + H+ (R03103, EC 1.2.1.31). Catalysed by aldehyde dehydrogenase family 7 member A1: 115218057.
  Cephalosporin C <=> (7R)-7-(5-Carboxy-5-oxopentanoyl)aminocephalosporinate. Cephalosporin C + H2O + Oxygen <=> (7R)-7-(5-Carboxy-5-oxopentanoyl)aminocephalosporinate + Ammonia + Hydrogen peroxide (R07400, EC 1.4.3.3). Catalysed by D-amino-acid oxidase: 115215645.
  S-Adenosyl-L-methionine <=> S-Adenosylmethioninamine. S-Adenosyl-L-methionine + H+ <=> S-Adenosylmethioninamine + CO2 (R00178, EC 4.1.1.50). Catalysed by S-adenosylmethionine decarboxylase: 115214981.
  L-Arginine <=> Urea + L-Ornithine. L-Arginine + H2O <=> L-Ornithine + Urea (R00551, EC 3.5.3.1). Catalysed by arginase: 115216860, 115219198, 115228250.
  Propanoyl-CoA <=> (S)-Methylmalonyl-CoA. ATP + Propanoyl-CoA + HCO3- <=> ADP + Orthophosphate + (S)-Methylmalonyl-CoA (R01859, EC 6.4.1.3). Catalysed by propionyl-CoA carboxylase alpha subunit: 115216640; propionyl-CoA carboxylase beta subunit: 115222018.
  Isocitrate <=> 2-Oxoglutarate. Isocitrate + NAD+ <=> 2-Oxoglutarate + CO2 + NADH + H+ (R00709, EC 1.1.1.41). Catalysed by isocitrate dehydrogenase (NAD+): 115209061, 115227745, 115227789, 115228162.
  Isocitrate <=> Oxalosuccinate. Isocitrate + NADP+ <=> Oxalosuccinate + NADPH + H+ (R01899, EC 1.1.1.42). Catalysed by isocitrate dehydrogenase: 115211893, 115223822.
  Oxalosuccinate <=> 2-Oxoglutarate. Oxalosuccinate <=> 2-Oxoglutarate + CO2 (R00268, EC 1.1.1.42). Catalysed by isocitrate dehydrogenase: 115211893, 115223822.
  (S)-Malate <=> Fumarate. (S)-Malate <=> Fumarate + H2O (R01082, EC 4.2.1.2). Catalysed by fumarate hydratase, class I: 115224882; fumarate hydratase, class II: 115218800, 115228237.
  D-Glucose 1-phosphate <=> alpha-D-Glucose 6-phosphate (R00959, EC 5.4.2.2). Catalysed by phosphoglucomutase: 115223968; phosphoglucomutase / phosphopentomutase: 115223529.
  alpha-D-Glucose 6-phosphate <=> beta-D-Glucose 6-phosphate (R02739, EC 5.1.3.15, 5.3.1.9). Catalysed by glucose-6-phosphate 1-epimerase: 115209101; glucose-6-phosphate isomerase: 115216343.
  beta-D-Glucose 6-phosphate <=> D-Glucono-1,5-lactone 6-phosphate. beta-D-Glucose 6-phosphate + NADP+ <=> D-Glucono-1,5-lactone 6-phosphate + NADPH + H+ (R02736, EC 1.1.1.363, 1.1.1.49). Catalysed by glucose-6-phosphate 1-dehydrogenase: 115220357; hexose-6-phosphate dehydrogenase: 115211672.
  D-Glucono-1,5-lactone 6-phosphate <=> 6-Phospho-D-gluconate. D-Glucono-1,5-lactone 6-phosphate + H2O <=> 6-Phospho-D-gluconate (R02035, EC 3.1.1.31). Catalysed by 6-phosphogluconolactonase: 115216558, 115228350; hexose-6-phosphate dehydrogenase: 115211672.
  6-Phospho-D-gluconate <=> D-Ribulose 5-phosphate. 6-Phospho-D-gluconate + NADP+ <=> D-Ribulose 5-phosphate + CO2 + NADPH + H+ (R01528, EC 1.1.1.44). Catalysed by 6-phosphogluconate dehydrogenase: 115212732.
  6-Phospho-D-gluconate <=> D-Ribulose 5-phosphate. 6-Phospho-D-gluconate + NAD+ <=> D-Ribulose 5-phosphate + CO2 + NADH + H+ (R10221, EC 1.1.1.343). Catalysed by 6-phosphogluconate dehydrogenase: 115212732.
  beta-D-Glucose 6-phosphate <=> D-Glucono-1,5-lactone 6-phosphate. beta-D-Glucose 6-phosphate + NAD+ <=> D-Glucono-1,5-lactone 6-phosphate + NADH + H+ (R10907, EC 1.1.1.363). Catalysed by glucose-6-phosphate 1-dehydrogenase: 115220357.
  alpha-D-Glucose 6-phosphate <=> beta-D-Fructose 6-phosphate (R02740, EC 5.3.1.9). Catalysed by glucose-6-phosphate isomerase: 115216343.
  alpha-D-Glucose 6-phosphate <=> D-Fructose 6-phosphate (R13199, EC 5.3.1.9). Catalysed by glucose-6-phosphate isomerase: 115216343.
  D-Glucose 1-phosphate <=> D-Glucose 6-phosphate (R08639, EC 5.4.2.2). Catalysed by phosphoglucomutase: 115223968.
  D-Glucose 6-phosphate <=> D-Glucose. ATP + D-Glucose <=> ADP + D-Glucose 6-phosphate (R00299, EC 2.7.1.1). Catalysed by hexokinase: 115218807, 115223159, 115231017.
  D-Glucono-1,5-lactone <=> D-Gluconic acid. D-Glucono-1,5-lactone + H2O <=> D-Gluconic acid (R01519, EC 3.1.1.17). Catalysed by gluconolactonase: 115222191, 115222242, 115222243, 115222262, 115222288, 115222386, 118760839.
  D-Glucose 6-phosphate <=> D-Fructose 6-phosphate (R00771, EC 5.3.1.9). Catalysed by glucose-6-phosphate isomerase: 115216343.
  D-Glucose 6-phosphate <=> 1D-myo-Inositol 3-phosphate (R07324, EC 5.5.1.4). Catalysed by myo-inositol-1-phosphate synthase: 115213805, 115231608.
  1D-myo-Inositol 3-phosphate <=> myo-Inositol. 1D-myo-Inositol 3-phosphate + H2O <=> myo-Inositol + Orthophosphate (R01187, EC 3.1.3.25). Catalysed by myo-inositol-1(or 4)-monophosphatase: 115209728, 115221605; inositol-phosphate phosphatase / L-galactose 1-phosphate phosphatase: 115231278, 118761388.
  Starch <=> D-Glucose 1-phosphate. Starch + Orthophosphate <=> Amylose + D-Glucose 1-phosphate (R02111, EC 2.4.1.1). Catalysed by glycogen phosphorylase: 115210188, 115226519, 115226529; glycogen debranching enzyme: 115216320.
  Succinate <=> Succinyl-CoA. GTP + Succinate + CoA <=> GDP + Orthophosphate + Succinyl-CoA (R00432, EC 6.2.1.4). Catalysed by succinyl-CoA synthetase alpha subunit: 115218809; succinyl-CoA synthetase beta subunit: 115209286, 115210982.
  Succinate <=> Succinyl-CoA. ITP + Succinate + CoA <=> IDP + Orthophosphate + Succinyl-CoA (R00727, EC 6.2.1.4). Catalysed by succinyl-CoA synthetase alpha subunit: 115218809; succinyl-CoA synthetase beta subunit: 115209286, 115210982.
  Succinate <=> Fumarate. Quinone + Succinate <=> Hydroquinone + Fumarate (R02164, EC 1.3.5.1). Catalysed by succinate dehydrogenase (ubiquinone) flavoprotein subunit: 115215602, 115228973; succinate dehydrogenase (ubiquinone) iron-sulfur subunit: 115223591, 115228500; succinate dehydrogenase (ubiquinone) cytochrome b560 subunit: 115221676; succinate dehydrogenase (ubiquinone) membrane anchor subunit: 115231667.
  L-Threonine <=> Glycine. L-Threonine <=> Glycine + Acetaldehyde (R00751, EC 4.1.2.48). Catalysed by threonine aldolase: 115223084, 115223085, 115223320, 115229460.
  L-Threonine <=> 2-Oxobutanoate. L-Threonine <=> 2-Oxobutanoate + Ammonia (R00996, EC 4.3.1.19). Catalysed by threonine dehydratase: 115214097, 115214098; L-serine/L-threonine ammonia-lyase: 115216536.
  Fe-coproporphyrin III <=> Coproporphyrin III. Fe-coproporphyrin III + 2 H+ <=> Coproporphyrin III + Fe2+ (R11329, EC 4.99.1.9). Catalysed by protoporphyrin/coproporphyrin ferrochelatase: 115230020.
  Aminofructose 6-phosphate <=> Iminoerythrose 4-phosphate. Aminofructose 6-phosphate + D-Ribose 5-phosphate <=> Iminoerythrose 4-phosphate + Sedoheptulose 7-phosphate (R06590, EC 2.2.1.1). Catalysed by transketolase: 115210747.
  AMP <=> ADP. ADP + H2O <=> AMP + Orthophosphate (R00122, EC 3.6.1.5). Catalysed by apyrase: 115229858.
  AMP <=> ADP. ATP + AMP <=> 2 ADP (R00127, EC 2.7.4.3). Catalysed by adenylate kinase: 115209738, 115222610, 115223664, 115228934, 115229887; adenylate kinase: 115220980; adenylate/nucleoside-diphosphate kinase: 115222078.
  AMP <=> IMP. AMP + H2O <=> IMP + Ammonia (R00181, EC 3.5.4.6). Catalysed by AMP deaminase: 115221283, 115221479.
  IMP <=> 1-(5'-Phosphoribosyl)-5-formamido-4-imidazolecarboxamide. IMP + H2O <=> 1-(5'-Phosphoribosyl)-5-formamido-4-imidazolecarboxamide (R01127, EC 3.5.4.10). Catalysed by phosphoribosylaminoimidazolecarboxamide formyltransferase / IMP cyclohydrolase: 115220874.
  IMP <=> Xanthosine 5'-phosphate. IMP + NAD+ + H2O <=> Xanthosine 5'-phosphate + NADH + H+ (R01130, EC 1.1.1.205). Catalysed by IMP dehydrogenase: 115221393.
  Xanthosine 5'-phosphate <=> Xanthine. Xanthosine 5'-phosphate + Diphosphate <=> Xanthine + 5-Phospho-alpha-D-ribose 1-diphosphate (R02142, EC 2.4.2.8). Catalysed by hypoxanthine phosphoribosyltransferase: 115216604.
  Xanthosine 5'-phosphate <=> Xanthosine. Xanthosine 5'-phosphate + H2O <=> Xanthosine + Orthophosphate (R02719, EC 3.1.3.5). Catalysed by 5'-nucleotidase: 115214168, 115214895, 115223265, 115223288; 5'-nucleotidase: 115215794.
  Xanthosine <=> Xanthine. Xanthosine + Orthophosphate <=> Xanthine + alpha-D-Ribose 1-phosphate (R02297, EC 2.4.2.1). Catalysed by purine-nucleoside phosphorylase: 115217376, 115228740.
  AMP <=> ADP. Nucleoside triphosphate + AMP <=> NDP + ADP (R00333, EC 2.7.4.10). Catalysed by nucleoside-triphosphate--adenylate kinase: 115214116, 115232093.
  L-Asparagine <=> L-Aspartate. L-Asparagine + H2O <=> L-Aspartate + Ammonia (R00485, EC 3.5.1.1). Catalysed by L-asparaginase / beta-aspartyl-peptidase: 115217384.
  Sulfate <=> Adenylyl sulfate. ATP + Sulfate <=> Diphosphate + Adenylyl sulfate (R00529, EC 2.7.7.4). Catalysed by 3'-phosphoadenosine 5'-phosphosulfate synthase: 115230644.
  N-Acetylornithine <=> L-Ornithine. N-Acetylornithine + H2O <=> Acetate + L-Ornithine (R00669, EC 3.5.1.14). Catalysed by aminoacylase: 115217582, 115231172.
  Ethanol <=> Acetaldehyde. Ethanol + NAD+ <=> Acetaldehyde + NADH + H+ (R00754, EC 1.1.1.1). Catalysed by S-(hydroxymethyl)glutathione dehydrogenase / alcohol dehydrogenase: 115213890.
  5-Phosphoribosylamine <=> 5-Phospho-alpha-D-ribose 1-diphosphate. 5-Phosphoribosylamine + Diphosphate + L-Glutamate <=> L-Glutamine + 5-Phospho-alpha-D-ribose 1-diphosphate + H2O (R01072, EC 2.4.2.14). Catalysed by amidophosphoribosyltransferase: 115217149.
  L-Leucine <=> 4-Methyl-2-oxopentanoate. L-Leucine + 2-Oxoglutarate <=> 4-Methyl-2-oxopentanoate + L-Glutamate (R01090, EC 2.6.1.42). Catalysed by branched-chain amino acid aminotransferase: 115218526.
  Butanoyl-CoA <=> Crotonoyl-CoA. Butanoyl-CoA + FAD <=> FADH2 + Crotonoyl-CoA (R01175, EC 1.3.3.6, 1.3.8.1, 1.3.8.7). Catalysed by acyl-CoA oxidase: 115209435, 115215484; butyryl-CoA dehydrogenase: 115213107; acyl-CoA dehydrogenase: 115228127; short-chain 2-methylacyl-CoA dehydrogenase: 115219213.
  alpha-D-Glucose <=> beta-D-Glucose (R01602, EC 5.1.3.3). Catalysed by aldose 1-epimerase: 115212933.
  beta-D-Glucose <=> beta-D-Glucose 6-phosphate. ATP + beta-D-Glucose <=> ADP + beta-D-Glucose 6-phosphate (R01600, EC 2.7.1.1). Catalysed by hexokinase: 115218807, 115223159, 115231017.
  beta-D-Glucose <=> beta-D-Glucose 6-phosphate. beta-D-Glucose + ADP <=> beta-D-Glucose 6-phosphate + AMP (R09086, EC 2.7.1.147). Catalysed by ADP-dependent glucokinase: 115210649, 115219805.
  alpha-D-Glucose <=> alpha-D-Glucose 6-phosphate. ATP + alpha-D-Glucose <=> ADP + alpha-D-Glucose 6-phosphate (R01786, EC 2.7.1.1). Catalysed by hexokinase: 115218807, 115223159, 115231017.
  (S)-3-Hydroxybutanoyl-CoA <=> Acetoacetyl-CoA. (S)-3-Hydroxybutanoyl-CoA + NAD+ <=> Acetoacetyl-CoA + NADH + H+ (R01975, EC 1.1.1.35). Catalysed by 3-hydroxyacyl-CoA dehydrogenase: 115209747.
  2-Hexaprenyl-3-methyl-5-hydroxy-6-methoxy-1,4-benzoquinone <=> Ubiquinone-6. 2-Hexaprenyl-3-methyl-5-hydroxy-6-methoxy-1,4-benzoquinone + S-Adenosyl-L-methionine <=> Ubiquinone-6 + S-Adenosyl-L-homocysteine (R02175, EC 2.1.1.64). Catalysed by polyprenyldihydroxybenzoate methyltransferase / 3-demethylubiquinol 3-O-methyltransferase: 115227775.
  Bilirubin <=> Bilirubin beta-diglucuronide. 2 UDP-glucuronate + Bilirubin <=> 2 UDP + Bilirubin beta-diglucuronide (R02389, EC 2.4.1.17). Catalysed by glucuronosyltransferase: 115217056, 115217136, 115217399, 115217401, 115217552, 115217620, 115217622, 115217623, 115217624, 115217625, 115217626, 115217627, 115217628, 115219458, 115224472.
  Bilirubin beta-diglucuronide <=> D-Urobilinogen. Bilirubin beta-diglucuronide + 2 H2O + 3 Reduced acceptor <=> D-Urobilinogen + 2 D-Glucuronate + 3 Acceptor (R04979, EC 3.2.1.31). Catalysed by beta-glucuronidase: 115224290.
  Bilirubin <=> Biliverdin. Bilirubin + NAD+ <=> Biliverdin + NADH + H+ (R02391, EC 1.3.1.24). Catalysed by biliverdin reductase: 115231904.
  Bilirubin <=> Biliverdin. Bilirubin + NADP+ <=> Biliverdin + NADPH + H+ (R02393, EC 1.3.1.24). Catalysed by biliverdin reductase: 115231904.
  Prunasin <=> Mandelonitrile. Prunasin + H2O <=> Mandelonitrile + D-Glucose (R02558, EC 3.2.1.21). Catalysed by beta-glucosidase: 115232559.
  Long-chain acyl-CoA <=> Long-chain alcohol. Long-chain acyl-CoA + 2 NADPH + 2 H+ <=> Long-chain alcohol + 2 NADP+ + CoA (R10104, EC 1.2.1.84). Catalysed by alcohol-forming fatty acyl-CoA reductase: 115214055.
  Prunasin <=> Amygdalin. Prunasin + D-Glucose <=> Amygdalin + H2O (R02985, EC 3.2.1.21). Catalysed by beta-glucosidase: 115232559.
  (S)-3-Hydroxybutanoyl-CoA <=> Crotonoyl-CoA. (S)-3-Hydroxybutanoyl-CoA <=> Crotonoyl-CoA + H2O (R03026, EC 4.2.1.17). Catalysed by enoyl-CoA hydratase: 115209316.
  (S)-2-Methylbutanoyl-CoA <=> 2-Methylbut-2-enoyl-CoA. (S)-2-Methylbutanoyl-CoA + Acceptor <=> 2-Methylbut-2-enoyl-CoA + Reduced acceptor (R03172, EC 1.3.8.1, 1.3.8.5, 1.3.8.7). Catalysed by butyryl-CoA dehydrogenase: 115213107; acyl-CoA dehydrogenase: 115228127; short-chain 2-methylacyl-CoA dehydrogenase: 115219213.
  Links (S)-2-Methylbutanoyl-CoA and CoA. (S)-2-Methylbutanoyl-CoA + Enzyme N6-(dihydrolipoyl)lysine <=> CoA + [Dihydrolipoyllysine-residue (2-methylpropanoyl)transferase] S-(2-methylbutanoyl)dihydrolipoyllysine (R03174, EC 2.3.1.168). Catalysed by 2-oxoisovalerate dehydrogenase E2 component (dihydrolipoyl transacylase): 115222222.
  5-Phosphoribosylamine <=> 5'-Phosphoribosylglycinamide. ATP + 5-Phosphoribosylamine + Glycine <=> ADP + Orthophosphate + 5'-Phosphoribosylglycinamide (R04144, EC 6.3.4.13). Catalysed by phosphoribosylamine--glycine ligase / phosphoribosylglycinamide formyltransferase / phosphoribosylformylglycinamidine cyclo-ligase: 115209602.
  5'-Phosphoribosylglycinamide <=> 5'-Phosphoribosyl-N-formylglycinamide. 10-Formyltetrahydrofolate + 5'-Phosphoribosylglycinamide <=> Tetrahydrofolate + 5'-Phosphoribosyl-N-formylglycinamide (R04325, EC 2.1.2.2). Catalysed by phosphoribosylamine--glycine ligase / phosphoribosylglycinamide formyltransferase / phosphoribosylformylglycinamidine cyclo-ligase: 115209602.
  5'-Phosphoribosyl-N-formylglycinamide <=> 2-(Formamido)-N1-(5'-phosphoribosyl)acetamidine. ATP + 5'-Phosphoribosyl-N-formylglycinamide + L-Glutamine + H2O <=> ADP + Orthophosphate + 2-(Formamido)-N1-(5'-phosphoribosyl)acetamidine + L-Glutamate (R04463, EC 6.3.5.3). Catalysed by phosphoribosylformylglycinamidine synthase: 115214413.
  2-(Formamido)-N1-(5'-phosphoribosyl)acetamidine <=> Aminoimidazole ribotide. ATP + 2-(Formamido)-N1-(5'-phosphoribosyl)acetamidine <=> ADP + Orthophosphate + Aminoimidazole ribotide (R04208, EC 6.3.3.1). Catalysed by phosphoribosylamine--glycine ligase / phosphoribosylglycinamide formyltransferase / phosphoribosylformylglycinamidine cyclo-ligase: 115209602.
  1-(5-Phospho-D-ribosyl)-5-amino-4-imidazolecarboxylate <=> Aminoimidazole ribotide. 1-(5-Phospho-D-ribosyl)-5-amino-4-imidazolecarboxylate <=> Aminoimidazole ribotide + CO2 (R04209, EC 4.1.1.21). Catalysed by phosphoribosylaminoimidazole carboxylase / phosphoribosylaminoimidazole-succinocarboxamide synthase: 115219101.
  1-(5-Phospho-D-ribosyl)-5-amino-4-imidazolecarboxylate <=> 1-(5'-Phosphoribosyl)-5-amino-4-(N-succinocarboxamide)-imidazole. ATP + 1-(5-Phospho-D-ribosyl)-5-amino-4-imidazolecarboxylate + L-Aspartate <=> ADP + Orthophosphate + 1-(5'-Phosphoribosyl)-5-amino-4-(N-succinocarboxamide)-imidazole (R04591, EC 6.3.2.6). Catalysed by phosphoribosylaminoimidazole carboxylase / phosphoribosylaminoimidazole-succinocarboxamide synthase: 115219101.
  1-(5'-Phosphoribosyl)-5-amino-4-(N-succinocarboxamide)-imidazole <=> 1-(5'-Phosphoribosyl)-5-amino-4-imidazolecarboxamide. 1-(5'-Phosphoribosyl)-5-amino-4-(N-succinocarboxamide)-imidazole <=> Fumarate + 1-(5'-Phosphoribosyl)-5-amino-4-imidazolecarboxamide (R04559, EC 4.3.2.2). Catalysed by adenylosuccinate lyase: 115212158.
  1-(5'-Phosphoribosyl)-5-amino-4-imidazolecarboxamide <=> 1-(5'-Phosphoribosyl)-5-formamido-4-imidazolecarboxamide. 10-Formyltetrahydrofolate + 1-(5'-Phosphoribosyl)-5-amino-4-imidazolecarboxamide <=> Tetrahydrofolate + 1-(5'-Phosphoribosyl)-5-formamido-4-imidazolecarboxamide (R04560, EC 2.1.2.3). Catalysed by phosphoribosylaminoimidazolecarboxamide formyltransferase / IMP cyclohydrolase: 115220874.
  (2S,3S)-3-Hydroxy-2-methylbutanoyl-CoA <=> 2-Methylacetoacetyl-CoA. (2S,3S)-3-Hydroxy-2-methylbutanoyl-CoA + NAD+ <=> 2-Methylacetoacetyl-CoA + NADH + H+ (R04203, EC 1.1.1.178, 1.1.1.35). Catalysed by 3-hydroxyacyl-CoA dehydrogenase: 115209747; 3-hydroxyacyl-CoA dehydrogenase / 3-hydroxy-2-methylbutyryl-CoA dehydrogenase: 115209392.
  (2S,3S)-3-Hydroxy-2-methylbutanoyl-CoA <=> 2-Methylbut-2-enoyl-CoA. (2S,3S)-3-Hydroxy-2-methylbutanoyl-CoA <=> 2-Methylbut-2-enoyl-CoA + H2O (R04204, EC 4.2.1.17). Catalysed by enoyl-CoA hydratase: 115209316.
  alpha-D-Glucose <=> alpha-D-Glucose 6-phosphate. alpha-D-Glucose + ADP <=> alpha-D-Glucose 6-phosphate + AMP (R09085, EC 2.7.1.147). Catalysed by ADP-dependent glucokinase: 115210649, 115219805.
  Very-long-chain (3R)-3-hydroxyacyl-CoA <=> Very-long-chain 3-oxoacyl-CoA. Very-long-chain (3R)-3-hydroxyacyl-CoA + NADP+ <=> Very-long-chain 3-oxoacyl-CoA + NADPH + H+ (R10826, EC 1.1.1.330). Catalysed by 17beta-estradiol 17-dehydrogenase / very-long-chain 3-oxoacyl-CoA reductase: 115218478.
  Very-long-chain (3R)-3-hydroxyacyl-CoA <=> Very-long-chain trans-2,3-dehydroacyl-CoA. Very-long-chain (3R)-3-hydroxyacyl-CoA <=> Very-long-chain trans-2,3-dehydroacyl-CoA + H2O (R10827, EC 4.2.1.134). Catalysed by very-long-chain (3R)-3-hydroxyacyl-CoA dehydratase: 115210895, 115217987.
  Very-long-chain trans-2,3-dehydroacyl-CoA <=> Very-long-chain acyl-CoA. Very-long-chain acyl-CoA + NADP+ <=> Very-long-chain trans-2,3-dehydroacyl-CoA + NADPH + H+ (R10828, EC 1.3.1.93). Catalysed by very-long-chain enoyl-CoA reductase: 115218830, 115219109.
  UDP-glucose <=> D-Glucose 1-phosphate. UTP + D-Glucose 1-phosphate <=> Diphosphate + UDP-glucose (R00289, EC 2.7.7.9). Catalysed by UTP--glucose-1-phosphate uridylyltransferase: 115220975, 115228238.
  UDP-glucose <=> Amylose. UDP-glucose + Amylose <=> UDP + Amylose (R00292, EC 2.4.1.11). Catalysed by glycogen synthase: 115217022; glycogenin: 115215187.
  D-Fructose <=> D-Fructose 6-phosphate. ATP + D-Fructose <=> ADP + D-Fructose 6-phosphate (R00760, EC 2.7.1.1). Catalysed by hexokinase: 115218807, 115223159, 115231017.
  Sucrose <=> D-Fructose. Sucrose + H2O <=> D-Fructose + D-Glucose (R00801, EC 3.2.1.20). Catalysed by lysosomal alpha-glucosidase: 115220794, 115223218.
  (S)-3-Methyl-2-oxopentanoic acid + Enzyme N6-(lipoyl)lysine <=> [Dihydrolipoyllysine-residue (2-methylpropanoyl)transferase] S-(2-methylbutanoyl)dihydrolipoyllysine + CO2 (R04225, EC 1.2.4.4). Catalysed by 2-oxoisovalerate dehydrogenase E1 component subunit alpha: 115217070, 115228734; 2-oxoisovalerate dehydrogenase E1 component subunit beta: 115224108.
  Enzyme N6-(dihydrolipoyl)lysine + NAD+ <=> Enzyme N6-(lipoyl)lysine + NADH + H+ (R07618, EC 1.8.1.4). Catalysed by dihydrolipoyl dehydrogenase: 115212731.

[Other genes on the map]
  115215257: inositol monophosphatase 3 [K15759; EC 3.1.3.7]

[Modules complete in this genome]
  C10-C20 isoprenoid biosynthesis, non-plant eukaryotes (M00367)
  C5 isoprenoid biosynthesis, mevalonate pathway (M00095)
  Heme biosynthesis, animals and fungi, glycine => heme (M00868)
